One subsystem of output (mishakula-group/BioEMMA_article), a genome-scale metabolic model of an organism or community that the file does not name: 3 reactions and 9 genes.

- 2 H+ + NADH + beta-Alanine ⇌ H2O + NAD + 3-Aminopropanal in the cytosol. 3-aminopropanal:NAD+ oxidoreductase (EC 1.2.1.5), encoded by GJPNBCKF_00715 or GJPNBCKF_01519 or GJPNBCKF_02933 or GJPNBCKF_03039 or GJPNBCKF_03333 or GJPNBCKF_03409 or GJPNBCKF_03979 or GJPNBCKF_04011 or GJPNBCKF_04182.
- H2O + NAD + 4-Aminobutanal → 2 H+ + NADH + GABA in the cytosol. 4-aminobutanal:NAD+ 1-oxidoreductase (EC 1.2.1.19, 1.5.1.35), encoded by GJPNBCKF_00715 or GJPNBCKF_01519 or GJPNBCKF_02933 or GJPNBCKF_03039 or GJPNBCKF_03333 or GJPNBCKF_03409 or GJPNBCKF_03979 or GJPNBCKF_04011 or GJPNBCKF_04182.
- 2 H2O + NAD + 1-Pyrroline → 2 H+ + NADH + GABA in the cytosol. 1-pyrroline dehydrogenase (EC 1.2.1.19, 1.5.1.35), encoded by GJPNBCKF_00715 or GJPNBCKF_02933 or GJPNBCKF_03039 or GJPNBCKF_03333 or GJPNBCKF_03409 or GJPNBCKF_03979 or GJPNBCKF_04011 or GJPNBCKF_04182.

Subsystem: putrescine degradation V